Path2Models BMID000000141806: Tyrosine metabolism
Organism: Parachlamydia acanthamoebae (strain UV7)
14 reactions and 8 genes.
The model assigns no subsystems; reactions are grouped by the KEGG pathway of their KEGG reaction, so a group may be only a fragment of its pathway. Arrows are two-way because the pipeline did not curate directions.

- 2 H(+) + succinate(2-) + NADPH ⇌ 4-oxobutanoate + H2O + NADP(+) in the intracellular. Succinate-semialdehyde:NADP+ oxidoreductase (EC 1.2.1.16, 1.2.1.79), encoded by PUV_12380.
- 2 H(+) + NADH(2-) + succinate(2-) ⇌ 4-oxobutanoate + H2O + NAD(+) in the intracellular. Succinate-semialdehyde:NAD+ oxidoreductase (EC 1.2.1.16, 1.2.1.24), encoded by PUV_12380.
- 3,4-dihydroxyphenylethyleneglycol + NAD(+) ⇌ H(+) + NADH(2-) + 3,4-dihydroxymandelaldehyde in the intracellular. 3,4-dihydroxyphenylethyleneglycol:NAD+ oxidoreductase (EC 1.1.1.1), encoded by PUV_02790 or PUV_19940.
- H(+) + H2O + dioxygen + noradrenaline ⇌ H(+) + NH4(+) + 3,4-dihydroxymandelaldehyde + hydrogen peroxide in the intracellular. 4-[(1R)-2-Amino-1-hydroxyethyl]-1,2-benzenediol:oxygen oxidoreductase(deaminating)(flavin-containing) (EC 1.4.3.4), encoded by PUV_02260 or PUV_17710 or PUV_21080.
- H2O + R-adrenaline + dioxygen ⇌ 3,4-dihydroxymandelaldehyde + hydrogen peroxide + methylammonium in the intracellular. 4-[(1R)-1-Hydroxy-2-(methylamino)ethyl]-1,2-benzenediol:oxygen oxidoreductase(deaminating)(flavin-containing) (EC 1.4.3.4), encoded by PUV_02260 or PUV_17710 or PUV_21080.
- H(+) + H2O + dioxygen + Metanephrine ⇌ H(+) + 3-methoxy-4-hydroxyphenylglycolaldehyde + hydrogen peroxide + methylammonium in the intracellular. L-Metanephrine:oxygen oxidoreductase (deaminating) (flavin-containing) (EC 1.4.3.4), encoded by PUV_02260 or PUV_17710 or PUV_21080.
- H2O + dioxygen + L-Normetanephrine ⇌ NH4(+) + 3-methoxy-4-hydroxyphenylglycolaldehyde + hydrogen peroxide in the intracellular. L-Normetanephrine:oxygen oxidoreductase (deaminating) (copper-containing) (EC 1.4.3.4), encoded by PUV_02260 or PUV_17710 or PUV_21080.
- H2O + dopamine + dioxygen ⇌ 3,4-dihydroxyphenylacetaldehyde + NH4(+) + hydrogen peroxide in the intracellular. 4-(2-Aminoethyl)-1,2-benzenediol:oxygen oxidoreductase(deaminating)(flavin-containing) (EC 1.4.3.21, 1.4.3.4, 1.4.3.6, 1.4.9.2), encoded by PUV_02260 or PUV_17710 or PUV_21080.
- H2O + 3-methoxytyramine + dioxygen ⇌ NH4(+) + hydrogen peroxide + (4-hydroxy-3-methoxyphenyl)acetaldehyde in the intracellular. 3-Methoxytyramine:oxygen oxidoreductase (deaminating) (copper-containing) (EC 1.4.3.4), encoded by PUV_02260 or PUV_17710 or PUV_21080.
- H2O + dioxygen + tyramine ⇌ NH4(+) + hydrogen peroxide + (4-hydroxyphenyl)acetaldehyde in the intracellular. Tyramine:oxygen oxidoreductase(deaminating)(flavin-containing) (EC 1.4.3.21, 1.4.3.22, 1.4.3.4, 1.4.3.6, 1.4.9.2), encoded by PUV_02260 or PUV_17710 or PUV_21080.
- H(+) + H2O + dioxygen + L-tyrosine zwitterion ⇌ H(+) + NH4(+) + 3-(4-hydroxyphenyl)pyruvate + hydrogen peroxide in the intracellular. L-Tyrosine:oxygen oxidoreductase (deaminating) (EC 1.4.3.2), encoded by PUV_01180.
- 2-oxoglutarate + L-tyrosine zwitterion ⇌ 3-(4-hydroxyphenyl)pyruvate + L-glutamate in the intracellular. L-tyrosine:2-oxoglutarate aminotransferase (EC 2.6.1.1, 2.6.1.5, 2.6.1.57, 2.6.1.9), encoded by PUV_01180.
- pyruvate + L-tyrosine zwitterion ⇌ 3-(4-hydroxyphenyl)pyruvate + L-alanine zwitterion in the intracellular. L-tyrosine:pyruvate aminotransferase (EC 2.6.1.58), encoded by PUV_01180.
- H(+) + S-adenosyl-L-homocysteine + Hordenine ⇌ S-adenosyl-L-methionine + N-methyltyraminium in the intracellular. R03943 (EC 2.1.1.-), encoded by PUV_25500.